Organism: Escherichia coli K-12 MG1655
Source: ECMDB

Proteins
1-acyl-sn-glycerol-3-phosphate acyltransferase (plsC, b3018, P26647); Acyl carrier protein (acpP, b1094, P0A6A8); CDP-diacylglycerol--glycerol-3-phosphate 3-phosphatidyltransferase (pgsA, b1912, P0ABF8); CDP-diacylglycerol--serine O-phosphatidyltransferase (pssA, b2585, P23830); Cardiolipin synthase (cls, b1249, P0A6H8); Cardiolipin synthase C (clsC, b1046, P75919); Glycerol-3-phosphate acyltransferase (plsB, b4041, P0A7A7); Glycerol-3-phosphate dehydrogenase [NAD(P)+] (gpsA, b3608, P0A6S7); Phosphatidate cytidylyltransferase (cdsA, b0175, P0ABG1); Phosphatidylglycerophosphatase A (pgpA, b0418, P18200); Phosphatidylglycerophosphatase B (pgpB, b1278, P0A924); Phosphatidylserine decarboxylase proenzyme (psd, b4160, P0A8K1); Putative cardiolipin synthase ybhO (ybhO, b0789, P0AA84)

Metabolites
CDP-DG(19:1(9Z)/18:1(9Z)); CL(15:0cyclo/14:0/16:1(9Z)/16:1(9Z)); Carbon dioxide; Coenzyme A; Cytidine monophosphate; Cytidine triphosphate; DG(19:1(9Z)/18:1(9Z)/0:0); Dihydroxyacetone phosphate; Ethanolamine; Glycerol; Glycerol 3-phosphate; Hydrogen ion; L-Serine; LPA(18:1(9Z)/0:0); NADP; NADPH; Octadecenoyl-CoA (N-C18:1CoA); PE(15:0cyclo/14:0(3-OH)); PG(16:1(9Z)/16:1(9Z)); PGP(16:1(9Z)/16:1(9Z)); PGP(18:1(9Z)/18:1(9Z)); PS(15:0cyclo/14:0(3-OH)); PS(19:iso/18:1(9Z)); Phosphate; Pyrophosphate; Stearoyl-CoA; Water

Reactions of these enzymes among the pathway's metabolites
1. Dihydroxyacetone phosphate + Hydrogen Ion + NADPH => NADP + Glycerol 3-phosphate; enzyme: Glycerol-3-phosphate dehydrogenase [NAD(P)+] (gpsA)
2. DG(19:1(9Z)/18:1(9Z)/0:0) + Hydrogen Ion + Cytidine triphosphate => Pyrophosphate + CDP-DG(19:1(9Z)/18:1(9Z)); enzyme: Phosphatidate cytidylyltransferase (cdsA)
3. CDP-DG(19:1(9Z)/18:1(9Z)) + Glycerol 3-phosphate => Hydrogen Ion + Cytidine monophosphate + PGP(18:1(9Z)/18:1(9Z)); enzyme: CDP-diacylglycerol--glycerol-3-phosphate 3-phosphatidyltransferase (pgsA)
4. Water + PGP(16:1(9Z)/16:1(9Z)) => Phosphate + PG(16:1(9Z)/16:1(9Z)); enzyme: Phosphatidylglycerophosphatase A (pgpA), Phosphatidylglycerophosphatase B (pgpB)

Pathway: phospholipid biosynthesis CL(15:0cyclo/14:0/16:1(9Z)/16:1(9Z)) (PW001054)